# Cardiolipin Biosynthesis CL(18:4(6Z,9Z,12Z,15Z)/22:5(4Z,7Z,10Z,13Z,16Z)/16:1(9Z)/16:1(9Z)) (SMP0298552)

Organism: Mus musculus
Category: Metabolite Pathway / Metabolic

## Description
Cardiolipin (CL) is an important component of the inner mitochondrial membrane where it constitutes about 20% of the total lipid composition. It is essential for the optimal function of numerous enzymes that are involved in mitochondrial energy metabolism (Wikipedia). Cardiolipin biosynthesis occurs mainly in the mitochondria, but there also exists an alternative synthesis route for CDP-diacylglycerol that takes place in the endoplasmic reticulum. This second route may supplement this pathway. All membrane-localized enzymes are coloured dark green in the image. First, dihydroxyacetone phosphate (or glycerone phosphate) from glycolysis is used by the cytosolic enzyme glycerol-3-phosphate dehydrogenase [NAD(+)] to synthesize sn-glycerol 3-phosphate. Second, the mitochondrial outer membrane enzyme glycerol-3-phosphate acyltransferase esterifies an acyl-group to the sn-1 position of sn-glycerol 3-phosphate to form 1-acyl-sn-glycerol 3-phosphate (lysophosphatidic acid or LPA). Third, the enzyme 1-acyl-sn-glycerol-3-phosphate acyltransferase converts LPA into phosphatidic acid (PA or 1,2-diacyl-sn-glycerol 3-phosphate) by esterifying an acyl-group to the sn-2 position of the glycerol backbone. PA is then transferred to the inner mitochondrial membrane to continue cardiolipin synthesis. Fourth, magnesium-dependent phosphatidate cytidylyltransferase catalyzes the conversion of PA into CDP-diacylglycerol. Fifth, CDP-diacylglycerol--glycerol-3-phosphate 3-phosphatidyltransferase synthesizes phosphatidylglycerophosphate (PGP). Sixth, phosphatidylglycerophosphatase and protein-tyrosine phosphatase dephosphorylates PGP to form phosphatidylglycerol (PG). Last, cardiolipin synthase catalyzes the synthesis of cardiolipin by transferring a phosphatidyl group from a second CDP-diacylglycerol to PG. It requires a divalent metal cation cofactor.

## References
PMID 3027100, PMID 3755721, PMID 3015943, PMID 1721057, PMID 16682971, PMID 16141072